GintestinalisAssemblageADH (maureencarey/paradigm): Transport (part 1 of 2)
Organism: an organism or community that the file does not name
135 reactions and 30 genes.
The model file names no subsystems; reactions are grouped by the subsystem or pathway that their identifiers have in BiGG, VMH, KEGG or MetaCyc, so a group may be only a fragment of its pathway.

1. Inositol transport in via proton symport (INSTt2)
   H+ [extracellular space] + Myo-Inositol [extracellular space] => H+ [cytosol] + Myo-Inositol [cytosol]
   Genes: DHA2_154593-t26_1-p1
   MetaNetX MNXR100841

2. L-carnitine transport via ABC system (CRNabc)
   ATP [cytosol] + L-Carnitine [extracellular space] + H2O [cytosol] => ADP [cytosol] + L-Carnitine [cytosol] + H+ [cytosol] + Phosphate [cytosol]
   Genes: DHA2_8227-t26_1-p1
   Rhea 38720, 38719; MetaNetX MNXR96905

3. D-fructose transport via PEP:Pyr PTS (FRUpts)
   D-Fructose [extracellular space] + Phosphoenolpyruvate [cytosol] => D-Fructose 1-phosphate [cytosol] + Pyruvate [cytosol]
   Genes: DHA2_9909-t26_1-p1
   MetaNetX MNXR99661

4. Sulfate transport via ABC system (SULabc), EC 3.6.3.25
   ATP [cytosol] + H2O [cytosol] + Sulfate [extracellular space] => ADP [cytosol] + H+ [cytosol] + Phosphate [cytosol] + Sulfate [cytosol]
   Genes: DHA2_150044-t26_1-p1
   Rhea 10195, 10193; MetaNetX MNXR104655

5. Thiosulfate transport via ABC system (TSULabc), EC 3.6.3.25
   ATP [cytosol] + H2O [cytosol] + Thiosulfate [extracellular space] => ADP [cytosol] + H+ [cytosol] + Phosphate [cytosol] + Thiosulfate [cytosol]
   Genes: DHA2_150044-t26_1-p1
   Rhea 29871, 29872; MetaNetX MNXR104964

6. D-methionine transport via ABC system (METDabc)
   ATP [cytosol] + H2O [cytosol] + D-Methionine [extracellular space] => ADP [cytosol] + H+ [cytosol] + D-Methionine [cytosol] + Phosphate [cytosol]
   Genes: DHA2_16575-t26_1-p1 or DHA2_16592-t26_1-p1
   Rhea 29768, 29767; MetaNetX MNXR101472

7. Proline betaine transport in via ABC system (PROLBabc), EC 3.6.3.32
   ATP [cytosol] + H2O [cytosol] + Proline betaine [extracellular space] => ADP [cytosol] + H+ [cytosol] + Phosphate [cytosol] + Proline betaine [cytosol]
   Genes: DHA2_17165-t26_1-p1
   MetaNetX MNXR103193

8. L-isoleucine transport via ABC system (ILEabc)
   ATP [cytosol] + H2O [cytosol] + L-Isoleucine [extracellular space] => ADP [cytosol] + H+ [cytosol] + L-Isoleucine [cytosol] + Phosphate [cytosol]
   Genes: DHA2_21411-t26_1-p1
   Rhea 29821, 29822; MetaNetX MNXR100821

9. Phosphate transport via ABC system (PIabc), EC 3.6.3.27
   ATP [cytosol] + H2O [cytosol] + Phosphate [extracellular space] => ADP [cytosol] + H+ [cytosol] + 2 Phosphate [cytosol]
   Genes: DHA2_8227-t26_1-p1
   Rhea 24442, 24441; MetaNetX MNXR102870

10. Spermidine transport via ABC system (SPMDabc), EC 3.6.3.31
   ATP [cytosol] + H2O [cytosol] + Spermidine [extracellular space] => ADP [cytosol] + H+ [cytosol] + Phosphate [cytosol] + Spermidine [cytosol]
   Genes: DHA2_16605-t26_1-p1
   Rhea 30000, 30002; MetaNetX MNXR104494

11. L-valine transport via ABC system (VALabc)
   ATP [cytosol] + H2O [cytosol] + L-Valine [extracellular space] => ADP [cytosol] + H+ [cytosol] + Phosphate [cytosol] + L-Valine [cytosol]
   Genes: DHA2_21411-t26_1-p1
   Rhea 29804, 29806; MetaNetX MNXR105187

12. Iron (III) transport via ABC system (FE3abc), EC 3.6.3.30
   ATP [cytosol] + Iron (Fe3+) [extracellular space] + H2O [cytosol] => ADP [cytosol] + Iron (Fe3+) [cytosol] + H+ [cytosol] + Phosphate [cytosol]
   Genes: DHA2_7662-t26_1-p1
   Rhea 12334, 12333; MetaNetX MNXR99525

13. Putrescine transport via ABC system (PTRCabc), EC 3.6.3.31
   ATP [cytosol] + H2O [cytosol] + Putrescine [extracellular space] => ADP [cytosol] + H+ [cytosol] + Phosphate [cytosol] + Putrescine [cytosol]
   Genes: DHA2_16605-t26_1-p1
   Rhea 29998, 29997; MetaNetX MNXR103338

14. Na+/K+ Exchanging ATPase (NaKt_1), EC 3.6.3.9
   ATP [cytosol] + H2O [cytosol] + Potassium [extracellular space] + Sodium [cytosol] => ADP [cytosol] + H+ [cytosol] + Potassium [cytosol] + Sodium [extracellular space] + Phosphate [cytosol]
   Genes: DHA2_96670-t26_1-p1
   Rhea 18353, 18355; MetaNetX MNXR102074

15. Inositol transport in via ABC transport (INSTabc)
   ATP [cytosol] + H2O [cytosol] + Myo-Inositol [extracellular space] => ADP [cytosol] + H+ [cytosol] + Myo-Inositol [cytosol] + Phosphate [cytosol]
   Genes: DHA2_7662-t26_1-p1
   MetaNetX MNXR100846

16. Arsenobetaine transport in via ABC system (ARSENBabc)
   ARSENOBETAINE C5H11AsO2 [extracellular space] + ATP [cytosol] + H2O [cytosol] => ADP [cytosol] + ARSENOBETAINE C5H11AsO2 [cytosol] + H+ [cytosol] + Phosphate [cytosol]
   Genes: DHA2_17165-t26_1-p1
   MetaNetX MNXR95961

17. Calcium efflux  via ABC system (CA2abc1), EC 3.6.3.8
   ATP [cytosol] + Calcium [cytosol] + H2O [cytosol] => ADP [cytosol] + Calcium [extracellular space] + H+ [cytosol] + Phosphate [cytosol]
   Genes: DHA2_32658-t26_1-p1
   Rhea 18108, 18105; MetaNetX MNXR96435

18. Ferrichrome transport via ABC system (FERRICHabc)
   ATP [cytosol] + Ferrichrome C24H38FeN9O11 [extracellular space] + H2O [cytosol] => ADP [cytosol] + Ferrichrome C24H38FeN9O11 [cytosol] + H+ [cytosol] + Phosphate [cytosol]
   Genes: DHA2_16605-t26_1-p1 or DHA2_9741-t26_1-p1
   MetaNetX MNXR99581

19. L-alanine transport via ABC system (ALAabc)
   L-Alanine [extracellular space] + ATP [cytosol] + H2O [cytosol] => ADP [cytosol] + L-Alanine [cytosol] + H+ [cytosol] + Phosphate [cytosol]
   Genes: DHA2_21411-t26_1-p1
   MetaNetX MNXR95703

20. Choline transport via ABC system (CHLabc)
   ATP [cytosol] + Choline [extracellular space] + H2O [cytosol] => ADP [cytosol] + Choline [cytosol] + H+ [cytosol] + Phosphate [cytosol]
   Genes: DHA2_8227-t26_1-p1
   Rhea 38718, 38716; MetaNetX MNXR96691

21. Cobalt transport via ABC system (COabc)
   ATP [cytosol] + Co2+ [extracellular space] + H2O [cytosol] => ADP [cytosol] + Co2+ [cytosol] + H+ [cytosol] + Phosphate [cytosol]
   Genes: DHA2_9741-t26_1-p1
   Rhea 32780, 32779; MetaNetX MNXR96862

22. L-leucine transport via ABC system (LEUabc)
   ATP [cytosol] + H2O [cytosol] + L-Leucine [extracellular space] => ADP [cytosol] + H+ [cytosol] + L-Leucine [cytosol] + Phosphate [cytosol]
   Genes: DHA2_21411-t26_1-p1
   Rhea 29809, 29810; MetaNetX MNXR101054

23. Maltose transport via ABC system (MALTabc), EC 3.6.3.19
   ATP [cytosol] + H2O [cytosol] + Maltose [extracellular space] => ADP [cytosol] + H+ [cytosol] + Maltose [cytosol] + Phosphate [cytosol]
   Genes: DHA2_16605-t26_1-p1
   Rhea 22133, 22134; MetaNetX MNXR101362

24. L-proline transport via ABC system (PROabc)
   ATP [cytosol] + H2O [cytosol] + L-Proline [extracellular space] => ADP [cytosol] + H+ [cytosol] + Phosphate [cytosol] + L-Proline [cytosol]
   Genes: DHA2_150024-t26_1-p1 or DHA2_8227-t26_1-p1
   Rhea 29818, 29817; MetaNetX MNXR103210

25. D-ribose transport via ABC system (RIBabc), EC 3.6.3.17
   ATP [cytosol] + H2O [cytosol] + D-Ribose [extracellular space] => ADP [cytosol] + H+ [cytosol] + Phosphate [cytosol] + D-Ribose [cytosol]
   Genes: DHA2_150045-t26_1-p1
   Rhea 29904, 29905; MetaNetX MNXR104034

26. Iron  III  dicitrate transport via ABC system (FEDCabc)
   ATP [cytosol] + 2 Citrate [extracellular space] + Iron (Fe3+) [extracellular space] + H2O [cytosol] => ADP [cytosol] + 2 Citrate [cytosol] + Iron (Fe3+) [cytosol] + H+ [cytosol] + Phosphate [cytosol]
   Genes: DHA2_7662-t26_1-p1
   MetaNetX MNXR99538

27. L-glutamine transport via ABC system (GLNabc), EC 3.6.3.21
   ATP [cytosol] + L-Glutamine [extracellular space] + H2O [cytosol] => ADP [cytosol] + L-Glutamine [cytosol] + H+ [cytosol] + Phosphate [cytosol]
   Genes: DHA2_87446-t26_1-p1
   Rhea 29895, 29896; MetaNetX MNXR100258

28. Taurine transport via ABC system (TAURabc), EC 3.6.3.36
   ATP [cytosol] + H2O [cytosol] + Taurine C2H7NO3S [extracellular space] => ADP [cytosol] + H+ [cytosol] + Phosphate [cytosol] + Taurine C2H7NO3S [cytosol]
   Genes: DHA2_42048-t26_1-p1
   Rhea 14613, 14616; MetaNetX MNXR104732

29. Ferroxamine transport via ABC system (FERXAabc)
   ATP [cytosol] + Ferroxamine C25H46FeN6O8 [extracellular space] + H2O [cytosol] => ADP [cytosol] + Ferroxamine C25H46FeN6O8 [cytosol] + H+ [cytosol] + Phosphate [cytosol]
   Genes: DHA2_9741-t26_1-p1
   MetaNetX MNXR99583

30. Iron (II) transport via ABC system (FE2abc)
   ATP [cytosol] + Fe2+ [extracellular space] + H2O [cytosol] => ADP [cytosol] + Fe2+ [cytosol] + H+ [cytosol] + Phosphate [cytosol]
   Genes: DHA2_16200-t26_1-p1
   MetaNetX MNXR99504

31. Glycine betaine transport via ABC system (GLYBabc)
   ATP [cytosol] + Glycine betaine [extracellular space] + H2O [cytosol] => ADP [cytosol] + Glycine betaine [cytosol] + H+ [cytosol] + Phosphate [cytosol]
   Genes: DHA2_150024-t26_1-p1 or DHA2_17165-t26_1-p1 or DHA2_8227-t26_1-p1
   Rhea 32784, 32786; MetaNetX MNXR100314

32. Sn-Glycerol 3-phosphate transport via ABC system (GLYC3Pabc), EC 3.6.3.20
   ATP [cytosol] + Glycerol 3-phosphate [extracellular space] + H2O [cytosol] => ADP [cytosol] + Glycerol 3-phosphate [cytosol] + H+ [cytosol] + Phosphate [cytosol]
   Genes: DHA2_16605-t26_1-p1
   Rhea 21668, 21669; MetaNetX MNXR100320

33. L-methionine transport via ABC system (METabc)
   ATP [cytosol] + H2O [cytosol] + L-Methionine [extracellular space] => ADP [cytosol] + H+ [cytosol] + L-Methionine [cytosol] + Phosphate [cytosol]
   Genes: DHA2_16575-t26_1-p1 or DHA2_16592-t26_1-p1
   Rhea 29781, 32830; MetaNetX MNXR101489

34. Magnesium transport via ABC system (MG2abc), EC 3.6.3.2
   ATP [cytosol] + H2O [cytosol] + Magnesium [extracellular space] => ADP [cytosol] + H+ [cytosol] + Magnesium [cytosol] + Phosphate [cytosol]
   Genes: DHA2_32658-t26_1-p1
   Rhea 10261, 10263; MetaNetX MNXR101505

35. Nickel transport via ABC system (NIabc), EC 3.6.3.24
   ATP [cytosol] + H2O [cytosol] + Nickel [extracellular space] => ADP [cytosol] + H+ [cytosol] + Nickel [cytosol] + Phosphate [cytosol]
   Genes: DHA2_150024-t26_1-p1
   Rhea 15557, 15560; MetaNetX MNXR101959

36. H+-exporting ATPase (ATPS1), EC 3.6.3.6
   ATP [cytosol] + H2O [cytosol] + H+ [cytosol] => ADP [cytosol] + 2 H+ [extracellular space] + Phosphate [cytosol]
   Genes: DHA2_12216-t26_1-p1
   Rhea 20853, 20852; MetaNetX MNXR96133

37. Cadmium transport out via ABC system (CD2abc1), EC 3.6.3.3, 3.6.3.46
   ATP [cytosol] + Cadmium [cytosol] + H2O [cytosol] => ADP [cytosol] + Cadmium [extracellular space] + H+ [cytosol] + Phosphate [cytosol]
   Genes: DHA2_96670-t26_1-p1
   Rhea 12134, 12135; MetaNetX MNXR96495

38. L methionine R oxide transport via ABC system (METSRabc)
   ATP [cytosol] + H2O [cytosol] + L methionine R oxide [extracellular space] => ADP [cytosol] + H+ [cytosol] + L methionine R oxide [cytosol] + Phosphate [cytosol]
   Genes: DHA2_16575-t26_1-p1
   MetaNetX MNXR101487

39. L methionine S oxide transport via ABC system (METSabc)
   ATP [cytosol] + H2O [cytosol] + L Methionine S oxide [extracellular space] => ADP [cytosol] + H+ [cytosol] + L Methionine S oxide [cytosol] + Phosphate [cytosol]
   Genes: DHA2_16575-t26_1-p1
   MetaNetX MNXR101482

40. D galactose transport in via proton symport (GALt2)
   D-Galactose [extracellular space] + H+ [extracellular space] => D-Galactose [cytosol] + H+ [cytosol]
   Rhea 29021, 29020; MetaNetX MNXR100026

41. D-glucosamine transport via PEP:Pyr PTS (GAMpts)
   D-Glucosamine [extracellular space] + Phosphoenolpyruvate [cytosol] => D-Glucosamine 6-phosphate [cytosol] + Pyruvate [cytosol]
   MetaNetX MNXR100034

42. Hexadecanoate transport via proton symport (HDCAt2)
   H+ [extracellular space] + Hexadecanoate (n-C16:0) [extracellular space] => H+ [cytosol] + Hexadecanoate (n-C16:0) [cytosol]
   MetaNetX MNXR100583

43. Arbutin transport via PEPPyr PTS (ARBTpts)
   Arbutin [extracellular space] + Phosphoenolpyruvate [cytosol] => Arbutin 6-phosphate [cytosol] + Pyruvate [cytosol]
   Rhea 34945, 34946; MetaNetX MNXR95932

44. D-mannose transport via PEP:Pyr PTS (MANpts)
   D-Mannose [extracellular space] + Phosphoenolpyruvate [cytosol] => D-Mannose 6-phosphate [cytosol] + Pyruvate [cytosol]
   MetaNetX MNXR101401

45. N-Acetyl-D-glucosamine transport via PEP:Pyr PTS (ACGApts)
   N-Acetyl-D-glucosamine [extracellular space] + Phosphoenolpyruvate [cytosol] => N-Acetyl-D-glucosamine 6-phosphate [cytosol] + Pyruvate [cytosol]
   MetaNetX MNXR95253

46. Molybdate transport via ABC system (MOBDabc), EC 3.6.3.29
   ATP [cytosol] + H2O [cytosol] + Molybdate [extracellular space] => ADP [cytosol] + H+ [cytosol] + Molybdate [cytosol] + Phosphate [cytosol]
   Rhea 22021, 22023; MetaNetX MNXR101689

47. Trehalose transport via PEP:Pyr PTS (TREpts), EC 2.7.1.69
   Phosphoenolpyruvate [cytosol] + Trehalose [extracellular space] => Pyruvate [cytosol] + Alpha,alpha'-Trehalose 6-phosphate [cytosol]
   MetaNetX MNXR104931

48. Sodium proton antiporter (H:NA is 2) (NAt3_2)
   2 H+ [extracellular space] + Sodium [cytosol] => 2 H+ [cytosol] + Sodium [extracellular space]
   Rhea 29251, 29254; MetaNetX MNXR101915

49. L-histidine transport via ABC system (HISabc), EC 3.6.3.21
   ATP [cytosol] + H2O [cytosol] + L-Histidine [extracellular space] => ADP [cytosol] + H+ [cytosol] + L-Histidine [cytosol] + Phosphate [cytosol]
   Rhea 29891, 29894; MetaNetX MNXR100644

50. ATP synthase three protons for one ATP (ATPS3r)
   ADP [cytosol] + 3 H+ [extracellular space] + Phosphate [cytosol] => ATP [cytosol] + H2O [cytosol] + 2 H+ [cytosol]

51. Choline sulfate transport in via ABC system (CHOLSabc_1)
   ATP [cytosol] + Choline sulfate [extracellular space] + H2O [cytosol] => ADP [cytosol] + Choline sulfate [cytosol] + H+ [cytosol] + Phosphate [cytosol]
   MetaNetX MNXR96706

52. Crotonobetaine transport in via ABC system (CTBTabc)
   ATP [cytosol] + Crotonobetaine [extracellular space] + H2O [cytosol] => ADP [cytosol] + Crotonobetaine [cytosol] + H+ [cytosol] + Phosphate [cytosol]
   MetaNetX MNXR96938

53. L-cysteine transport via ABC system (CYSabc), EC 3.6.3.21
   ATP [cytosol] + L-Cysteine [extracellular space] + H2O [cytosol] => ADP [cytosol] + L-Cysteine [cytosol] + H+ [cytosol] + Phosphate [cytosol]
   Rhea 29784, 29783; MetaNetX MNXR97025

54. Galactitol transport via PEP:Pyr PTS (GALTpts)
   Galactitol [extracellular space] + Phosphoenolpyruvate [cytosol] => Galactitol 1-phosphate [cytosol] + Pyruvate [cytosol]
   MetaNetX MNXR100018

55. Manganese transport in via proton symport (MNt2)
   H+ [extracellular space] + Manganese [extracellular space] => H+ [cytosol] + Manganese [cytosol]
   Rhea 29008, 29007; MetaNetX MNXR101681

56. Zinc transport via ABC system (ZNabc), EC 3.6.3.5
   ATP [cytosol] + H2O [cytosol] + Zinc [extracellular space] => ADP [cytosol] + H+ [cytosol] + Phosphate [cytosol] + Zinc [cytosol]
   Rhea 29796, 29798; MetaNetX MNXR105281

57. D-glucose transport via PEP:Pyr PTS (GLCpts)
   D-Glucose [extracellular space] + Phosphoenolpyruvate [cytosol] => D-Glucose 6-phosphate [cytosol] + Pyruvate [cytosol]
   MetaNetX MNXR100237

58. Mannitol transport via PEP:Pyr PTS (MNLpts)
   D-Mannitol [extracellular space] + Phosphoenolpyruvate [cytosol] => D-Mannitol 1-phosphate [cytosol] + Pyruvate [cytosol]
   MetaNetX MNXR101677

59. Bicarbonate transport via ABC (HCO3abc)
   ATP [cytosol] + H2O [cytosol] + Bicarbonate [extracellular space] => ADP [cytosol] + H+ [cytosol] + Bicarbonate [cytosol] + Phosphate [cytosol]
   MetaNetX MNXR96227

60. D-glucose transport via ABC system (GLCabc), EC 3.6.3.17
   ATP [cytosol] + D-Glucose [extracellular space] + H2O [cytosol] => ADP [cytosol] + D-Glucose [cytosol] + H+ [cytosol] + Phosphate [cytosol]
   MetaNetX MNXR100236

61. Sucrose transport via PEP:Pyr PTS (SUCpts)
   Phosphoenolpyruvate [cytosol] + Sucrose [extracellular space] => Pyruvate [cytosol] + Sucrose 6-phosphate [cytosol]
   MetaNetX MNXR104643

62. Heme transport via ABC system (HEMEti), EC 3.6.3.41
   ATP [cytosol] + H2O [cytosol] + Protoheme C34H30FeN4O4 [extracellular space] => ADP [cytosol] + H+ [cytosol] + Protoheme C34H30FeN4O4 [cytosol] + Phosphate [cytosol]
   Rhea 19263, 19261; MetaNetX MNXR100597

63. Maltose transport via PEP:Pyr PTS (MALTpts)
   Maltose [extracellular space] + Phosphoenolpyruvate [cytosol] => Maltose 6'-phosphate [cytosol] + Pyruvate [cytosol]
   MetaNetX MNXR101363

64. Arabinose modified core oligosaccharide lipid A transport via ABC system (periplasm to extracellular) (ACOLIPAabctexc)
   4-Amino-4-deoxy-L-arabinose modified core oligosaccharide lipid A [extracellular space] + ATP [cytosol] + H2O [cytosol] => 4-Amino-4-deoxy-L-arabinose modified core oligosaccharide lipid A [cytosol] + ADP [cytosol] + H+ [cytosol] + Phosphate [cytosol]
   Genes: DHA2_16575-t26_1-p1

65. Chromate transport via ABC system (periplasm) (CRO4abcppc)
   ATP [cytosol] + Chromate [extracellular space] + H2O [cytosol] => ADP [cytosol] + Chromate [cytosol] + H+ [cytosol] + Phosphate [cytosol]
   Genes: DHA2_42048-t26_1-p1

66. Isethionate transport via ABC system (periplasm) (ISETACabcppc)
   ATP [cytosol] + H2O [cytosol] + Isethionic acid [extracellular space] => ADP [cytosol] + H+ [cytosol] + Isethionic acid [cytosol] + Phosphate [cytosol]
   Genes: DHA2_42048-t26_1-p1

67. Geobacter metallireucens modelified lipid A transport via ABC system (periplasm) (GM1LIPAabcppc)
   ATP [cytosol] + H2O [cytosol] + Heptosyl-glucosyl-heptosyl-heptosyl-kdo2-lipidA [cytosol] => ADP [cytosol] + H+ [cytosol] + Heptosyl-glucosyl-heptosyl-heptosyl-kdo2-lipidA [extracellular space] + Phosphate [cytosol]
   Genes: DHA2_17132-t26_1-p1

68. Geobacter metallireucens modelified lipid A transport via ABC system (periplasm) (GM2LIPAabcppc)
   ATP [cytosol] + H2O [cytosol] + Heptosyl-glucosyl-heptosyl-heptosyl-kdo2-lipidA (glucosediamine) [cytosol] => ADP [cytosol] + H+ [cytosol] + Heptosyl-glucosyl-heptosyl-heptosyl-kdo2-lipidA (glucosediamine) [extracellular space] + Phosphate [cytosol]
   Genes: DHA2_17132-t26_1-p1

69. Phosphatidate transport via ABC system (n-C14:0, periplasm) (PA140abcppc)
   ATP [cytosol] + H2O [cytosol] + 1,2-ditetradecanoyl-sn-glycerol 3-phosphate [cytosol] => ADP [cytosol] + H+ [cytosol] + 1,2-ditetradecanoyl-sn-glycerol 3-phosphate [extracellular space] + Phosphate [cytosol]
   Genes: DHA2_115052-t26_1-p1 or DHA2_150268-t26_1-p1 or DHA2_152854-t26_1-p1 or DHA2_17132-t26_1-p1

70. Enterochelin transport2 via ABC system periplasm (FEENTER2tppc)
   ATP [cytosol] + Enterochelin [cytosol] + H2O [cytosol] => ADP [cytosol] + Enterochelin [extracellular space] + H+ [cytosol] + Phosphate [cytosol]
   Genes: DHA2_28379-t26_1-p1

71. Phosphatidate transport via ABC system (n-C16:0, periplasm) (PA160abcppc)
   ATP [cytosol] + H2O [cytosol] + 1,2-dihexadecanoyl-sn-glycerol 3-phosphate [cytosol] => ADP [cytosol] + H+ [cytosol] + 1,2-dihexadecanoyl-sn-glycerol 3-phosphate [extracellular space] + Phosphate [cytosol]
   Genes: DHA2_115052-t26_1-p1 or DHA2_150268-t26_1-p1 or DHA2_152854-t26_1-p1 or DHA2_17132-t26_1-p1

72. Phosphatidylethanolamine transport via ABC system (n-C14:0, periplasm) (PE140abcppc)
   ATP [cytosol] + H2O [cytosol] + Phosphatidylethanolamine (ditetradecanoyl, n-C14:0) [cytosol] => ADP [cytosol] + H+ [cytosol] + Phosphatidylethanolamine (ditetradecanoyl, n-C14:0) [extracellular space] + Phosphate [cytosol]
   Genes: DHA2_115052-t26_1-p1 or DHA2_150268-t26_1-p1 or DHA2_152854-t26_1-p1 or DHA2_17132-t26_1-p1

73. Tungstate transport via ABC system (periplasm) (TUNGSabcppc)
   ATP [cytosol] + H2O [cytosol] + Tungstate [extracellular space] => ADP [cytosol] + H+ [cytosol] + Phosphate [cytosol] + Tungstate [cytosol]
   Genes: DHA2_42048-t26_1-p1

74. Nitrate transport via ABC system (periplasm) (NO3abcppc)
   ATP [cytosol] + H2O [cytosol] + Nitrate [extracellular space] => ADP [cytosol] + H+ [cytosol] + Nitrate [cytosol] + Phosphate [cytosol]
   Genes: DHA2_17165-t26_1-p1 and DHA2_17165-t26_1-p1

75. Phosphatidylglycerol transport via ABC system (n-C16:0, periplasm) (PG160abcppc)
   ATP [cytosol] + H2O [cytosol] + Phosphatidylglycerol (dihexadecanoyl, n-C16:0) [cytosol] => ADP [cytosol] + H+ [cytosol] + Phosphatidylglycerol (dihexadecanoyl, n-C16:0) [extracellular space] + Phosphate [cytosol]
   Genes: DHA2_115052-t26_1-p1 or DHA2_150268-t26_1-p1 or DHA2_152854-t26_1-p1 or DHA2_17132-t26_1-p1

76. O16 antigen (x4) core oligosaccharide lipid A transport via ABC system (periplasm to extracellular) (O16A4COLIPAabctexc)
   ATP [cytosol] + H2O [cytosol] + (O16 antigen)x4 core oligosaccharide lipid A [extracellular space] => ADP [cytosol] + H+ [cytosol] + (O16 antigen)x4 core oligosaccharide lipid A [cytosol] + Phosphate [cytosol]
   Genes: DHA2_16575-t26_1-p1

77. Chitobiose transport via PTS (CHITOBptsc)
   Chitobiose [extracellular space] + Phosphoenolpyruvate [cytosol] => Chitobiose-6-phosphate [cytosol] + Pyruvate [cytosol]
   Genes: DHA2_9909-t26_1-p1

78. Phosphatidylglycerophosphate transport via ABC system (n-C12:0, periplasm) (PGP120abcppc)
   ATP [cytosol] + H2O [cytosol] + Phosphatidylglycerophosphate (didodecanoyl, n-C12:0) [cytosol] => ADP [cytosol] + H+ [cytosol] + Phosphatidylglycerophosphate (didodecanoyl, n-C12:0) [extracellular space] + Phosphate [cytosol]
   Genes: DHA2_115052-t26_1-p1 or DHA2_150268-t26_1-p1 or DHA2_152854-t26_1-p1 or DHA2_17132-t26_1-p1